Lipopolysaccharide biosynthesis in an organism or community that the file does not name
Subsystem of iMF721_SMBL3FBC2 (mdziurzynski/tac125-metabolic-model), a genome-scale metabolic model of an organism or community that the file does not name. It holds 16 reactions and 15 genes.
The model file names no subsystems; reactions are grouped by the subsystem or pathway that their identifiers have in BiGG, VMH, KEGG or MetaCyc, so a group may be only a fragment of its pathway.

- Phosphate + H+ + 3-Deoxy-D-manno-octulosonate8-phosphate ⇌ H2O + Phosphoenolpyruvate + D-Arabinose5-phosphate in the cytosol. 2-Dehydro-3-deoxy-D-octonate-8-phosphate (EC 4.1.2.16), encoded by PSHA_RS05235.
- H2O + 3-Deoxy-D-manno-octulosonate8-phosphate ⇌ Phosphate + H+ + KDO in the cytosol. 3-Deoxy-D-manno-octulosonate-8-phosphate 8-phosphohydrolase (EC 3.1.3.45), encoded by PSHA_RS12540.
- CTP + KDO → PPi + CMP-KDO in the cytosol. CTP:3-deoxy-D-manno-octulosonate cytidylyltransferase (EC 2.7.7.38), encoded by PSHA_RS08125.
- CMP-KDO + KDO-lipid IV(A) ⇌ CMP + kdo2-lipid iva in the cytosol. 3-deoxy-D-manno-octulosonic acid transferase (EC 2.-.-.-), encoded by PSHA_RS11470.
- kdo2-lipid iva + Dodecanoyl-ACP → Lauroyl-KDO2-lipid IV(A) + ACP in the cytosol. Endotoxin Synthesis (lauroyl transferase) (EC 2.3.1.-), encoded by PSHA_RS12765.
- UDP-N-acetylglucosamine + HMA ⇌ UDP-3-O-(beta-hydroxymyristoyl)-N-acetylglucosamine + ACP in the cytosol. (R)-3-Hydroxytetradecanoly-[acyl-carrier-protein]:UDP-N-acetyl- (EC 2.3.1.129), encoded by PSHA_RS10000.
- H2O + UDP-3-O-(beta-hydroxymyristoyl)-N-acetylglucosamine ⇌ Acetate + UDP-3-O-(beta-hydroxymyristoyl)-D-glucosamine in the cytosol. UDP-3-O-acetylglucosamine deacetylase (EC 3.5.1.-), encoded by PSHA_RS12300.
- H+ + UDP-2,3-bis(3-hydroxytetradecanoyl)glucosamine + ACP ⇌ UDP-3-O-(beta-hydroxymyristoyl)-D-glucosamine + HMA in the cytosol. UDP-3-O-(3-hydroxymyristoyl)glucosamine acyltransferase (EC 2.3.1.-), encoded by PSHA_RS10010.
- CMP-KDO + Lipid IV(A) ⇌ CMP + KDO-lipid IV(A) in the cytosol. 3-deoxy-D-manno-octulosonic acid transferase (EC 2.-.-.-), encoded by PSHA_RS11470.
- Sedoheptulose7-phosphate ⇌ D-Glycero-D-manno-heptose7-phosphate in the cytosol. sedoheptulose 7-phosphate isomerase (EC 5.-.-.-), encoded by PSHA_RS12430 or PSHA_RS11465.
- ATP + D-Glycero-D-manno-heptose7-phosphate → ADP + D-Glycero-D-manno-heptose1-7-bisphosphate in the cytosol. D-glycero-D-manno-heptose 7-phosphate kinase (EC 2.7.-.-), encoded by PSHA_RS11460.
- H2O + D-Glycero-D-manno-heptose1-7-bisphosphate → Phosphate + H+ + D-Glycero-D-manno-heptose1-phosphate in the cytosol. D-glycero-D-manno-heptose 1,7-bisphosphate phosphatase (EC 3.1.-.-), encoded by PSHA_RS11430.
- ATP + D-Glycero-D-manno-heptose1-phosphate → PPi + ADP-D-glycero-D-manno-heptose in the cytosol. D-glycero-D-manno-hepose 1-phosphate adenyltransferase (EC 2.7.-.-), encoded by PSHA_RS11460.
- H2O + UDP-2,3-bis(3-hydroxytetradecanoyl)glucosamine → UMP + Lipid X in the cytosol. UDP-2,3-bis(3-hydroxytetradecanoyl)glucosamine diphosphatase (EC 3.6.1.-), encoded by PSHA_RS10235.
- UDP-2,3-bis(3-hydroxytetradecanoyl)glucosamine + Lipid X ⇌ UDP + Lipid A disaccharide in the cytosol. UDP-2,3-bis(3-hydroxytetradecanoyl)-beta-D-glucosamine:2,3-bis-(3- (EC 2.4.1.182), encoded by PSHA_RS09965.
- ATP + Lipid A disaccharide ⇌ ADP + Lipid IV(A) in the cytosol. ATP:2,3,2',3'-tetrakis(3-hydroxytetradecanoyl)-D-glucosaminyl-beta- (EC 2.7.1.130), encoded by PSHA_RS08135.